1637507.0 (lanl/friendlyNets): Vitamin B6 metabolism
Organism: Heliobacterium sp. N15.MGS-306
6 reactions and 6 genes.
The model file names no subsystems; reactions are grouped by the subsystem or pathway that their identifiers have in BiGG, VMH, KEGG or MetaCyc, so a group may be only a fragment of its pathway.

- Pyridoxal + ATP → Pyridoxal phosphate + ADP + H+ in the cytosol. ATP:pyridoxal 5'-phosphotransferase (EC 2.7.1.35), encoded by MBC9783338.1 or MBC9786336.1.
- 4-(Phosphonooxy)-threonine + H2O → 4-Hydroxy-L-threonine + Phosphate in the cytosol. O-Phospho-4-hydroxy-L-threonine phospho-lyase (adding water) (EC 4.2.3.1), encoded by MBC9783139.1.
- Pyridoxol + ATP → Pyridoxine phosphate + ADP + H+ in the cytosol. ATP:pyridoxine 5'-phosphotransferase (EC 2.7.1.-, 2.7.1.35), encoded by MBC9783338.1.
- PM + ATP → Pyridoxamine phosphate + ADP + H+ in the cytosol. ATP:pyridoxal 5'-phosphotransferase (EC 2.7.1.35), encoded by MBC9783338.1 or MBC9786336.1.
- L-Glutamine + Glyceraldehyde3-phosphate + D-Ribulose5-phosphate → 3 H2O + Phosphate + Pyridoxal phosphate + L-Glutamate + H+ in the cytosol. Pyridoxal 5-phosphate synthase, encoded by MBC9786377.1 or MBC9786378.1.
- 2-Oxoglutarate + 4-(Phosphonooxy)-threonine ⇌ 2-Oxo-3-hydroxy-4-phosphobutanoate + L-Glutamate in the cytosol. O-Phospho-4-hydroxy-L-threonine:2-oxoglutarate aminotransferase (EC 2.6.1.52), encoded by MBC9783229.1.